# Cardiolipin Biosynthesis CL(i-12:0/a-25:0/a-25:0/a-15:0) (SMP0050829, PW051737)

Organism: Homo sapiens
Category: Disease

## Summary
Cardiolipin (CL) is an important component of the inner mitochondrial membrane where it constitutes about 20% of the total lipid composition. It is essential for the optimal function of numerous enzymes that are involved in mitochondrial energy metabolism. (Wikipedia) Cardiolipin biosynthesis occurs mainly in the mitochondria, but there also exists an alternative synthesis route for CDP-diacylglycerol that takes place in the endoplasmic reticulum. This second route may supplement this pathway. All membrane-localized enzymes are coloured dark green in the image. First, dihydroxyacetone phosphate (or glycerone phosphate) from glycolysis is used by the cytosolic enzyme glycerol-3-phosphate dehydrogenase [NAD(+)] to synthesize sn-glycerol 3-phosphate. Second, the mitochondrial outer membrane enzyme glycerol-3-phosphate acyltransferase esterifies an acyl-group to the sn-1 position of sn-glycerol 3-phosphate to form 1-acyl-sn-glycerol 3-phosphate (lysophosphatidic acid or LPA). Third, the enzyme 1-acyl-sn-glycerol-3-phosphate acyltransferase converts LPA into phosphatidic acid (PA or 1,2-diacyl-sn-glycerol 3-phosphate) by esterifying an acyl-group to the sn-2 position of the glycerol backbone. PA is then transferred to the inner mitochondrial membrane to continue cardiolipin synthesis. Fourth, magnesium-dependent phosphatidate cytidylyltransferase catalyzes the conversion of PA into CDP-diacylglycerol. Fifth, CDP-diacylglycerol--glycerol-3-phosphate 3-phosphatidyltransferase synthesizes phosphatidylglycerophosphate (PGP). Sixth, phosphatidylglycerophosphatase and protein-tyrosine phosphatase dephosphorylates PGP to form phosphatidylglycerol (PG). Last, cardiolipin synthase catalyzes the synthesis of cardiolipin by transferring a phosphatidyl group from a second CDP-diacylglycerol to PG. It requires a divalent metal cation cofactor. Newly synthesized cardiolipins undergo remodeling, a process carried out by the enzyme tafazzin. A mutated tafazzin gene disrupts this post-synthetic remodeling and causes Barth syndrome (BTHS), an X-linked human disease (PMID: 16973164). BTHS patients seem to lack acyl specificity and consequently, many potential cardiolipin species can exist (PMID: 16226238).

## Steps
1. NADH + Dihydroxyacetone phosphate + Hydrogen Ion => NAD + Glycerol 3-phosphate; enzyme: Glycerol-3-phosphate dehydrogenase [NAD(+)], cytoplasmic (GPD1)
2. Isododecanoyl-CoA + Glycerol 3-phosphate => Coenzyme A + LPA(i-12:0/0:0); enzyme: Glycerol-3-phosphate acyltransferase 1, mitochondrial (GPAM)
3. LPA(i-12:0/0:0) + Anteisopentacosanoyl-CoA => Coenzyme A + PA(i-12:0/a-25:0); enzyme: 1-acyl-sn-glycerol-3-phosphate acyltransferase epsilon (AGPAT5)
4. PA(i-12:0/a-25:0) + Cytidine triphosphate => CDP-DG(i-12:0/a-25:0) + Pyrophosphate; enzyme: Phosphatidate cytidylyltransferase 2 (CDS2); EC 2.7.7.41
5. CDP-DG(i-12:0/a-25:0) + Glycerol 3-phosphate => Cytidine monophosphate + PGP(i-12:0/a-25:0); enzyme: CDP-diacylglycerol--glycerol-3-phosphate 3-phosphatidyltransferase, mitochondrial (PGS1); EC 2.7.8.5
6. Water + PGP(i-12:0/a-25:0) => PG(i-12:0/a-25:0) + Phosphate; enzyme: Phosphatidylglycerophosphatase and protein-tyrosine phosphatase 1 (PTPMT1)
7. PG(i-12:0/a-25:0) + CDP-DG(a-25:0/a-15:0) => Cytidine monophosphate + CL(i-12:0/a-25:0/a-25:0/a-15:0); enzyme: Cardiolipin synthase (CRLS1)

## Linked pathways
Glycolysis via Dihydroxyacetone phosphate

## Proteins
Phosphatidate cytidylyltransferase 2 (CDS2, O95674); Cardiolipin synthase (CRLS1, Q9UJA2); CDP-diacylglycerol--glycerol-3-phosphate 3-phosphatidyltransferase, mitochondrial (PGS1, Q32NB8); Glycerol-3-phosphate acyltransferase 1, mitochondrial (GPAM, Q9HCL2); Glycerol-3-phosphate dehydrogenase [NAD(+)], cytoplasmic (GPD1, P21695); Phosphatidylglycerophosphatase and protein-tyrosine phosphatase 1 (PTPMT1, Q8WUK0); 1-acyl-sn-glycerol-3-phosphate acyltransferase epsilon (AGPAT5, Q9NUQ2)

## Metabolites
Anteisopentacosanoyl-CoA; CDP-DG(a-25:0/a-15:0); CDP-DG(i-12:0/a-25:0); CL(i-12:0/a-25:0/a-25:0/a-15:0); Coenzyme A; Cytidine monophosphate; Cytidine triphosphate; Dihydroxyacetone phosphate; Glycerol 3-phosphate; Hydrogen Ion; Isododecanoyl-CoA; LPA(i-12:0/0:0); NAD; NADH; PA(i-12:0/a-25:0); PG(i-12:0/a-25:0); PGP(i-12:0/a-25:0); Phosphate; Pyrophosphate; Water

## References
PMID 16678169, PMID 21173190, PMID 22409430, PMID 18238778, PMID 16460752, PMID 24549054, PMID 7772607, PMID 14702039, PMID 17974005